Propanoate metabolism in Xanthomonas fragariae
Subsystem of KBase model GCF_001705565.1, a genome-scale metabolic model of Xanthomonas fragariae. It holds 8 reactions and 6 genes.
The model file names no subsystems; reactions are grouped by the subsystem or pathway that their identifiers have in BiGG, VMH, KEGG or MetaCyc, so a group may be only a fragment of its pathway.

1. 2-Methyl-3-oxopropanoate:NAD+ oxidoreductase (CoA-propanoylating), EC 1.2.1.27
   NAD + CoA + 3-Oxo-2-methylpropanoate <-> NADH + CO2 + Propionyl-CoA  (cytosol)
   Genes: BER92_RS06760

2. propanoyl-CoA:oxaloacetate C-propanoyltransferase (thioester-hydrolysing, 1-carboxyethyl-forming), EC 2.3.3.5, 4.1.3.31
   H2O + Oxaloacetate + Propionyl-CoA -> CoA + H+ + 2-Methylcitrate  (cytosol)
   Genes: BER92_RS13935

3. 2-Hydroxybutane-1,2,3-tricarboxylate hydro-lyase, EC 4.2.1.79
   2-Methylcitrate <-> H2O + cis-2-Methylaconitate  (cytosol)
   Genes: BER92_RS13930

4. (2S,3R)-3-Hydroxybutane-1,2,3-tricarboxylate hydro-lyase, EC 4.2.1.99
   Methylisocitrate <-> H2O + cis-2-Methylaconitate  (cytosol)
   Genes: BER92_RS09435

5. Propanoate:CoA ligase (ADP-forming), EC 6.2.1.13
   ATP + CoA + Propionate <-> ADP + Phosphate + Propionyl-CoA  (cytosol)
   Genes: BER92_RS01150

6. (2S,3R)-3-hydroxybutane-1,2,3-tricarboxylate pyruvate-lyase (succinate-forming), EC 4.1.3.30
   Methylisocitrate <-> Pyruvate + Succinate  (cytosol)
   Genes: BER92_RS13940

7. ATP:propanoate adenylyltransferase, EC 6.2.1.1, 6.2.1.17
   PPi + Propionyladenylate -> ATP + Propionate  (cytosol)
   Genes: BER92_RS01150

8. Propionyladenylate:CoA propionyltransferase, EC 6.2.1.1, 6.2.1.17
   CoA + Propionyladenylate -> AMP + H+ + Propionyl-CoA  (cytosol)
   Genes: BER92_RS01150

Genes: BER92_RS06760, BER92_RS13935, BER92_RS13940, BER92_RS01150, BER92_RS13930, BER92_RS09435